filtered-Reactions.tbl (DriesClose/Validation-PaRMMoSaHN): thiazole component of thiamine diphosphate biosynthesis II
Organism: an organism or community that the file does not name
4 reactions and 6 genes.

1. 1-Deoxy-D-xylulose-5-phosphate pyruvate-lyase (carboxylating), EC 2.2.1.7, 4.1.3.37
   H+ + Pyruvate + Glyceraldehyde3-phosphate -> CO2 + 1-deoxy-D-xylulose5-phosphate  (cytosol)
   Genes: BCPNCO_10670 or BCPNCO_19650

2. thiazole synthase, EC 2.8.1.10
   1-deoxy-D-xylulose5-phosphate + C-terminal Gly-NH-CH(2)-C(O)SH residue + Iminoglycine -> 2 H2O + (2R,5Z)-4-methyl-5-[2-(phosphonatooxy)ethylidene]-2,5-dihydro-1,3-thiazole-2-carboxylate + C-terminal Gly-Gly residue  (cytosol)
   Genes: BCPNCO_14940

3. RXN-9787, EC 2.8.1.7
   L-Cysteine + a [ThiI sulfur-carrier protein]-L-cysteine -> L-Alanine + a ThiI persulfide  (cytosol)
   Genes: BCPNCO_11450 or BCPNCO_15190 or BCPNCO_16820

4. RXN-9788, EC 2.8.1.7
   2 Reducedferredoxin + a ThiI persulfide + Adenylated-ThiS-Proteins -> AMP + 2 Oxidizedferredoxin + a [ThiI sulfur-carrier protein]-L-cysteine + C-terminal Gly-NH-CH(2)-C(O)SH residue  (cytosol)
   Genes: BCPNCO_11450 or BCPNCO_15190 or BCPNCO_16820